Nitrotoluene degradation in Granulicella tundricola MP5ACTX9
Subsystem of Path2Models BMID000000141380, a genome-scale metabolic model of Granulicella tundricola MP5ACTX9. It holds 3 reactions and 2 genes.
The model assigns no subsystems; reactions are grouped by the KEGG pathway of their KEGG reaction, so a group may be only a fragment of its pathway. Arrows are two-way because the pipeline did not curate directions.

1. R08042 (MNXR17785_i), EC 1.-.-.-
   H2O + 2-hydroxylamino-4,6-dinitrotoluene + 2 NAD(+) <=> 2 H(+) + 2 NADH(2-) + 2,4,6-trinitrotoluene  (intracellular)
   Genes: AciX9_1179 or AciX9_3173

2. R08017 (MNXR17762_i), EC 1.-.-.-
   2 H(+) + 2 NADH(2-) + 2,4,6-trinitrotoluene <=> 4-hydroxylamino-2,6-dinitrotoluene + H2O + 2 NAD(+)  (intracellular)
   Genes: AciX9_1179 or AciX9_3173

3. R08014 (MNXR8970_i), EC 1.-.-.-, 1.7.1.-
   2 H(+) + 2,4,6-trinitrotoluene + 2 NADPH <=> 4-hydroxylamino-2,6-dinitrotoluene + H2O + 2 NADP(+)  (intracellular)
   Genes: AciX9_1179 or AciX9_3173